A KEGG organism pathway
Organism: Pseudomonas aeruginosa PAO1-VE2 (Prokaryotes > Bacteria > other Gammaproteobacteria > Pseudomonas)
Genes are placed on KEGG's reference pathway by orthology. The organism may not use every step.

Reaction sequence 1:
Step 1: D-Glucose 1-phosphate => dTDP-glucose. dTTP + D-Glucose 1-phosphate <=> Diphosphate + dTDP-glucose (R02328, EC 2.7.7.24). Catalysed by glucose-1-phosphate thymidylyltransferase: rfbA (N296_5340).
Step 2: dTDP-glucose => dTDP-4-oxo-6-deoxy-D-glucose. dTDP-glucose <=> dTDP-4-oxo-6-deoxy-D-glucose + H2O (R06513, EC 4.2.1.46). Catalysed by dTDP-glucose 4,6-dehydratase: rfbB (N296_5338).
Step 3: dTDP-4-oxo-6-deoxy-D-glucose <=> dTDP-4-dehydro-beta-L-rhamnose (R06514, EC 5.1.3.13). Catalysed by dTDP-4-dehydrorhamnose 3,5-epimerase: rfbC (N296_5341).
Step 4: dTDP-4-dehydro-beta-L-rhamnose => dTDP-L-rhamnose. dTDP-L-rhamnose + NADP+ <=> dTDP-4-dehydro-beta-L-rhamnose + NADPH + H+ (R02777, EC 1.1.1.133). Catalysed by dTDP-4-dehydrorhamnose reductase: N296_4199, rfbD (N296_5339).

Further reactions:
D-Glucose 1-phosphate <=> D-Glucose 6-phosphate (R08639, EC 5.4.2.2). Catalysed by phosphomannomutase / phosphoglucomutase: algC (N296_5502).
1D-myo-Inositol 3-phosphate => myo-Inositol. 1D-myo-Inositol 3-phosphate + H2O <=> myo-Inositol + Orthophosphate (R01187, EC 3.1.3.25). Catalysed by myo-inositol-1(or 4)-monophosphatase: N296_3943.
D-Glucose => D-Glucose 6-phosphate. ATP + D-Glucose <=> ADP + D-Glucose 6-phosphate (R00299, EC 2.7.1.2). Catalysed by glucokinase: glk (N296_3304).

This pathway is Streptomycin biosynthesis - Pseudomonas aeruginosa PAO1-VE2.
KEGG pathway paei00521
Class: Metabolism > Biosynthesis of other secondary metabolites

Streptomycin is an aminocyclitol-aminoglycoside antibiotic produced by Streptomyces griseus. Streptomycin consists of aminocyclitol (streptidine), 6-deoxyhexose (streptose), and N-methyl-L-glucosamine moieties, which are formed by independent biosynthetic pathways. All of the moieties are derived from D-glucose. The streptidine moiety is synthesized via myo-inositol, which is then oxidized at C-1 and transaminated to give scyllo-inosamine. After phosphorylation, the compound is transamidinated by arginine. The same procedure is repeated at the C-3 position. The streptose moiety is made from D-glucose via a dTDP-glucose pathway. The exact biosynthetic route for the N-methyl-L-glucosamine moiety is unknown, though the biosynthetic gene cluster have been proposed.

Modules complete in this genome:
dTDP-L-Rha biosynthesis, Glc-1P => dTDP-L-Rha (M00793)
